Arginine and proline metabolism in Pantoea dispersa
Subsystem of Pantoea.dispersa_17_model (LanCong07/maize), a genome-scale metabolic model of Pantoea dispersa. It holds 8 reactions and 5 genes.
The model file names no subsystems; reactions are grouped by the subsystem or pathway that their identifiers have in BiGG, VMH, KEGG or MetaCyc, so a group may be only a fragment of its pathway.

1. 4-aminobutyrate transaminase (ABTA), EC 2.6.1.19
   4-Aminobutanoate + 2-Oxoglutarate => L-Glutamate + Succinic semialdehyde  (cytosol)
   Genes: bin3_SPAdes_re_assembly_contigs_fa_6

2. Succinate-semialdehyde dehydrogenase (NAD) (SSALx), EC 1.2.1.16, 1.2.1.24
   H2O + NAD+ + Succinic semialdehyde => 2 H+ + NADH + Succinate  (cytosol)

3. Acetylornithine deacetylase (ACODA), EC 3.5.1.14, 3.5.1.16
   N2-Acetyl-L-ornithine + H2O => Acetate + Ornithine  (cytosol)
   Genes: bin3_SPAdes_re_assembly_contigs_fa_7

4. Aminopeptidase (pro-gly) (AMPTASEPG)
   H2O + L-Prolinylglycine => Glycine + L-Proline  (cytosol)
   Genes: bin3_SPAdes_re_assembly_contigs_fa_24

5. Proline dehydrogenase (PROD2), EC 1.5.-.-, 1.5.99.8
   FAD + L-Proline => 1-Pyrroline-5-carboxylate + FADH2 + H+  (cytosol)
   Genes: bin3_SPAdes_re_assembly_contigs_fa_13

6. 1-pyrroline-5-carboxylate dehydrogenase (P5CD), EC 1.2.1.88, 1.5.1.12
   1-Pyrroline-5-carboxylate + 2 H2O + NAD+ => L-Glutamate + H+ + NADH  (cytosol)
   Genes: bin3_SPAdes_re_assembly_contigs_fa_13

7. Proline dehydrogenase (q8) (PROD3)
   L-Proline + Ubiquinone-8 => 1-Pyrroline-5-carboxylate + H+ + Ubiquinol-8  (cytosol)
   Genes: bin3_SPAdes_re_assembly_contigs_fa_13

8. Carbamoyl-phosphate synthase (glutamine-hydrolysing) (CBPS), EC 6.3.5.5
   2 ATP + L-Glutamine + H2O + Bicarbonate => 2 ADP + Carbamoyl phosphate + L-Glutamate + 2 H+ + Phosphate  (cytosol)
   Genes: bin3_SPAdes_re_assembly_contigs_fa_26